One subsystem of Lactobacillus reuteri strain KLR2003 (Tjmoutinho/Lactobacillus), a genome-scale metabolic model of Limosilactobacillus reuteri: 18 reactions and 13 genes.
The model file names no subsystems; reactions are grouped by the subsystem or pathway that their identifiers have in BiGG, VMH, KEGG or MetaCyc, so a group may be only a fragment of its pathway.

- ATP + L-Glutamate ⇌ ADP + L-Glutamyl 5-phosphate in the cytosol. ATP:L-glutamate 5-phosphotransferase (EC 2.7.2.11), encoded by 1598_._297_._peg_._622.
- NADPH + H+ + L-Glutamyl 5-phosphate → NADP + Phosphate + L-Glutamate5-semialdehyde in the cytosol. L-glutamate-5-semialdehyde:NADP+ 5-oxidoreductase (phosphorylating) (EC 1.2.1.41), encoded by 1598_._297_._peg_._623.
- L-Glutamate5-semialdehyde → H2O + H+ + 1-Pyrroline-5-carboxylate in the cytosol. L-glutamate 5-semialdehyde dehydratase (spontaneous), no gene assigned.
- NADP + L-Proline ⇌ NADPH + 2 H+ + 1-Pyrroline-5-carboxylate in the cytosol. L-Proline:NADP+ 5-oxidoreductase (EC 1.5.1.2), encoded by 1598_._297_._peg_._1828 or 1598_._297_._peg_._624.
- NAD + L-Proline ⇌ NADH + 2 H+ + 1-Pyrroline-5-carboxylate in the cytosol. L-Proline:NAD+ 5-oxidoreductase (EC 1.5.1.2), encoded by 1598_._297_._peg_._1828 or 1598_._297_._peg_._624.
- L-Glutamate + L-Glutamate5-semialdehyde → 2-Oxoglutarate + Ornithine in the cytosol. L-Ornithine:2-oxo-acid aminotransferase (EC 2.6.1.13), no gene assigned.
- Ornithine + H+ → CO2 + Putrescine in the cytosol. L-ornithine carboxy-lyase (putrescine-forming) (EC 4.1.1.17), encoded by 1598_._297_._peg_._1658.
- H2O + N-Acetylornithine ⇌ Acetate + Ornithine in the cytosol. N2-Acetyl-L-ornithine amidohydrolase (EC 3.5.1.14, 3.5.1.16), encoded by 1598_._297_._peg_._513.
- Ornithine + Carbamoylphosphate → Phosphate + H+ + Citrulline in the cytosol. Carbamoyl-phosphate:L-ornithine carbamoyltransferase (EC 2.1.3.3), encoded by 1598_._297_._peg_._1484.
- H2O + H+ + Creatinine ⇌ NH3 + N-Methylhydantoin in the cytosol. Creatinine iminohydrolase (EC 3.5.4.1, 3.5.4.21), encoded by 1598_._297_._peg_._924.
- NH3 + 2,5-Dioxopentanoate → H2O + H+ + 1-Pyrroline-4-hydroxy-2-carboxylate in the cytosol. 1-Pyrroline-4-hydroxy-2-carboxylate aminohydrolase (decyclizing) (EC 3.5.4.22), encoded by 1598_._297_._peg_._1677.
- H2O + NADP + gamma-glutamyl-gamma-butyraldehyde → NADPH + 2 H+ + gamma-Glutamyl-GABA in the cytosol. gamma-glutamyl-gamma aminobutyric acid dehydrogenase (EC 1.2.1.-), encoded by 1598_._297_._peg_._1664.
- H2O + L-Arginine → NH3 + Citrulline in the cytosol. L-Arginine iminohydrolase (EC 3.5.3.6), encoded by 1598_._297_._peg_._1756 or 1598_._297_._peg_._1756.
- H2O + 4-Guanidinobutanamide → NH3 + 4-Guanidinobutanoate in the cytosol. 4-Guanidinobutanamide amidohydrolase (EC 3.5.1.4), encoded by 1598_._297_._peg_._621.
- H2O + 4-Guanidinobutanoate ⇌ Urea + GABA in the cytosol. 4-Guanidinobutanoate amidinohydrolase (EC 3.5.3.7), encoded by 1598_._297_._peg_._1911.
- H2O + NAD + 4-Aminobutanal → NADH + 2 H+ + GABA in the cytosol. 4-aminobutanal:NAD+ 1-oxidoreductase (EC 1.2.1.-, 1.2.1.19, 1.2.1.3), encoded by 1598_._297_._peg_._1664.
- H2O + NAD + gamma-glutamyl-gamma-butyraldehyde → NADH + 2 H+ + gamma-Glutamyl-GABA in the cytosol. rxn05126 (EC 1.2.1.-), encoded by 1598_._297_._peg_._1664.
- 2 H2O + 2 H+ + N2-Succinyl-L-arginine → CO2 + 2 NH3 + N2-Succinyl-L-ornithine in the cytosol. N2-succinyl-L-arginine iminohydrolase (decarboxylating) (EC 2.6.1.69, 3.5.3.23), encoded by 1598_._297_._peg_._1756.

Subsystem: Arginine and proline metabolism